Cardiolipin Biosynthesis CL(15:1(9Z)/15:1(11Z)/18:1(11Z)/24:0) (PW012186)

Organism: Saccharomyces cerevisiae S288C
Source: YMDB

Reactions of these enzymes among the pathway's metabolites:
1. PA(15:1(9Z)/15:1(11Z)) + Hydrogen Ion + Cytidine triphosphate => Pyrophosphate + CDP-DG(15:1(9Z)/15:1(11Z)); enzyme: Phosphatidate cytidylyltransferase (CDS1), Phosphatidate cytidylyltransferase, mitochondrial (TAM41)
2. CDP-DG(15:1(9Z)/15:1(11Z)) + Glycerol 3-phosphate => PGP(15:1(9Z)/15:1(11Z)) + Hydrogen Ion + Cytidine monophosphate; enzyme: CDP-diacylglycerol--glycerol-3-phosphate 3-phosphatidyltransferase (PGS1)
3. PGP(15:1(9Z)/15:1(11Z)) + Water => Phosphate + PG(15:1(9Z)/15:1(11Z)); enzyme: Phosphatidylglycerophosphatase GEP4, mitochondrial (GEP4)
4. PG(15:1(9Z)/15:1(11Z)) + CDP-DG(18:1(11Z)/24:0) => Cytidine monophosphate + Hydrogen Ion + CL(15:1(9Z)/15:1(11Z)/18:1(11Z)/24:0); enzyme: Cardiolipin synthase (CRD1)
5. CL(15:1(9Z)/15:1(11Z)/18:1(11Z)/24:0) => 1-MLCL(0:0/16:0/16:0/16:0); enzyme: Cld1p (N1P9W4)
6. 2-MLCL(16:0/16:0/16:0/0:0) => CL(15:1(9Z)/15:1(11Z)/18:1(11Z)/24:0); enzyme: Taz1p (N1NWI7)

Proteins:
Probable 1-acyl-sn-glycerol-3-phosphate acyltransferase (SLC1, YDL052C, P33333); Glycerol-3-phosphate O-acyltransferase 1 (GPT1, YBL011W, P32784); Glycerol-3-phosphate O-acyltransferase 2 (GPT2, YKR067W, P36148); Lysophospholipid acyltransferase (ALE1, YOR175C, Q08548); CDP-diacylglycerol--glycerol-3-phosphate 3-phosphatidyltransferase (PGS1, YCL004W, P25578); Phosphatidate cytidylyltransferase (CDS1, YBR029C, P38221); Cardiolipin synthase (CRD1, YDL142C, Q07560); Lipase 5 (TGL5, YOR081C, Q12043); Lipase 4 (TGL4, YKR089C, P36165); Phosphatidylglycerophosphatase GEP4, mitochondrial (GEP4, YHR100C, P38812); Taz1p (N1NWI7); Cld1p (N1P9W4); Mitochondrial distribution and morphology protein 35 (MDM35, YKL053C-A, O60200); Mitochondrial distribution and morphology protein 10 (MDM10, YAL010C, P18409); Maintenance of mitochondrial morphology protein 1 (MMM1, YLL006W, P41800); Mitochondrial distribution and morphology protein 34 (MDM34, YGL219C, P53083); Phosphatidate cytidylyltransferase, mitochondrial (TAM41, YGR046W, P53230); Protein UPS1, mitochondrial (UPS1, YLR193C, Q05776); Lysophosphatidic acid:oleoyl-CoA acyltransferase 1 (LOA1, YPR139C, Q06508); Mitochondrial distribution and morphology protein 12 (MDM12, YOL009C, Q92328)

Metabolites:
Coenzyme A; Glycerol 3-phosphate; Pyrophosphate; LPA(16:0/0:0); Cytidine triphosphate; Palmityl-CoA; Dihydroxyacetone phosphate; Cytidine monophosphate; NADPH; NADP; hexadec-2-enoyl-CoA; palmitoyl-CoA; hydron; water; phosphate; PA(16:0/16:1(9Z)); CL(15:1(9Z)/15:1(11Z)/18:1(11Z)/24:0); 1-MLCL(0:0/16:0/16:0/16:0); 2-MLCL(16:0/16:0/16:0/0:0); CDP-DG(15:1(9Z)/15:1(11Z)); CDP-DG(18:1(11Z)/24:0); PA(15:1(9Z)/15:1(11Z)); PGP(15:1(9Z)/15:1(11Z)); PG(15:1(9Z)/15:1(11Z)); Glycerone phosphate